AGORA2 Escherichia coli KTE117: Purine synthesis
Organism: Escherichia coli KTE117
13 reactions and 14 genes.

- N6-(1,2-Dicarboxyethyl)-AMP <=> AMP + Fumarate in the cytosol. adenylsuccinate lyase (EC 4.3.2.2), encoded by (WP_000423742.1 or WIG_RS16335) or (WIG_RS16335 or WP_000423742.1). Rhea 16856; KEGG R01083; MetaNetX MNXR95493.
- (S)-2-[5-Amino-1-(5-phospho-D-ribosyl)imidazole-4-carboxamido]succinate <=> 5-Amino-1-(5-Phospho-D-ribosyl)imidazole-4-carboxamide + Fumarate in the cytosol. adenylosuccinate lyase (EC 4.3.2.2), encoded by (WP_000423742.1 or WIG_RS16335) or (WIG_RS16335 or WP_000423742.1). MetaNetX MNXR95494.
- 10-Formyltetrahydrofolate + 5-Amino-1-(5-Phospho-D-ribosyl)imidazole-4-carboxamide <=> 5-Formamido-1-(5-phospho-D-ribosyl)imidazole-4-carboxamide + 5,6,7,8-Tetrahydrofolate in the cytosol. Phosphoribosylaminoimidazolecarboxamide Formyltransferase (EC 2.1.2.3), encoded by 1169378.3.4146_12.peg. Rhea 22195; KEGG R04560; MetaNetX MNXR95639.
- H2O + IMP <=> 5-Formamido-1-(5-phospho-D-ribosyl)imidazole-4-carboxamide in the cytosol. IMP Cyclohydrolase (EC 2.1.2.3, 3.5.4.10), encoded by 1169378.3.4146_12.peg. Rhea 18448; KEGG R01127; MetaNetX MNXR100783.
- L-glutamine + H2O + 5-Phospho-alpha-D-ribose 1-diphosphate => L-glutamate + Diphosphate + 5-Phospho-beta-D-ribosylamine in the cytosol. Glutamine Phosphoribosyldiphosphate Amidotransferase (EC 2.4.2.14), encoded by 1169378.3.2462.peg. Rhea 14908; KEGG R01072; MetaNetX MNXR100287.
- ATP + Glycine + 5-Phospho-beta-D-ribosylamine => ADP + N1-(5-Phospho-D-ribosyl)glycinamide + H+ + phosphate in the cytosol. phosphoribosylglycinamide synthetase (EC 6.3.4.13), encoded by 1169378.3.4145.peg. MetaNetX MNXR69784.
- 10-Formyltetrahydrofolate + N1-(5-Phospho-D-ribosyl)glycinamide => N2-Formyl-N1-(5-phospho-D-ribosyl)glycinamide + H+ + 5,6,7,8-Tetrahydrofolate in the cytosol. phosphoribosylglycinamide formyltransferase, irreversible (EC 2.1.2.2), encoded by 1169378.3.2003_4.peg or 1169378.3.2633_3.peg. MetaNetX MNXR2551.
- ATP + N2-Formyl-N1-(5-phospho-D-ribosyl)glycinamide + L-glutamine + H2O => ADP + 2-(Formamido)-N1-(5-phospho-D-ribosyl)acetamidine + L-glutamate + H+ + phosphate in the cytosol. Phosphoribosylformylglycinamidine Synthase (EC 6.3.5.3), encoded by 1169378.3.2694_5_6.peg or 1169378.3.2694_5_6.peg. MetaNetX MNXR103165.
- ATP + 2-(Formamido)-N1-(5-phospho-D-ribosyl)acetamidine => ADP + 5-amino-1-(5-phospho-D-ribosyl)imidazole + 2 H+ + phosphate in the cytosol. phosphoribosylaminoimidazole synthase (EC 6.3.3.1), encoded by 1169378.3.2632_8.peg. MetaNetX MNXR103157.
- 5-amino-1-(5-phospho-D-ribosyl)imidazole + ATP + Bicarbonate => 5-amino-1-(5-phospho-D-ribosyl)imidazole-4-carboxylate + ADP + H+ + phosphate in the cytosol. Phosphoribosylaminoimidazole carboxylase (EC 4.1.1.21), encoded by 1169378.3.573_9.peg. MetaNetX MNXR79878.
- 5-amino-1-(5-phospho-D-ribosyl)imidazole-4-carboxylate + L-aspartate + ATP => (S)-2-[5-Amino-1-(5-phospho-D-ribosyl)imidazole-4-carboxamido]succinate + ADP + H+ + phosphate in the cytosol. phosphoribosylaminoimidazolesuccinocarboxamide synthase (EC 6.3.2.6), encoded by 1169378.3.2608_10.peg. MetaNetX MNXR103158.
- ATP + Formate + N1-(5-Phospho-D-ribosyl)glycinamide => ADP + N2-Formyl-N1-(5-phospho-D-ribosyl)glycinamide + H+ + phosphate in the cytosol. GAR transformylase-T (EC 2.1.2.-), encoded by WIG_RS12500 or WP_000173493.1. MetaNetX MNXR2552.
- ATP + Inosine => ADP + H+ + IMP in the cytosol. Insosine Kinase (EC 2.7.1.73), encoded by WIG_RS19585. Rhea 21143; KEGG R01131; MetaNetX MNXR100845.

Genes: WP_000423742.1, WIG_RS16335, 1169378.3.4146_12.peg, 1169378.3.573_9.peg, 1169378.3.2003_4.peg, 1169378.3.2633_3.peg, WIG_RS12500, WP_000173493.1, 1169378.3.2462.peg, WIG_RS19585, 1169378.3.4145.peg, 1169378.3.2632_8.peg, 1169378.3.2608_10.peg, 1169378.3.2694_5_6.peg